# Sulfur cycle - Geobacter metallireducens
KEGG pathway gme01320
Organism: Geobacter metallireducens (Prokaryotes > Bacteria > Thermodesulfobacteriota > Geobacter)
Derived from the reference map by orthology, which does not show that the pathway is active here.
Class: Pathway map

Sulfur is one of the six most common chemical elements CHNOPS that constitute living organisms. This map shows a biogeochemical cycle of sulfur compounds and how different microorganisms are responsible for chemical transformations under different environments including atmospheric, hydrospheric and lithospheric environments. Details of chemical reactions and responsible enzymes are shown in map00920 for Sulfur metabolism. Here chemical transformations are represented by KEGG modules, including sulfur reduction from elemental sulfur to hydrogen sulfide by sulfur-reducing bacteria and archaea, sulfide oxidation from hydrogen sulfide to elemental sulfur by sulfur-oxidizing phototrophs, sulfur oxidataion from thiosulfate to sulfate by sulfur-oxidizing chemotrophs, dissimilatory sulfate reduction by sulfate-reducing bacteria and archaea, and assimilatory sulfate reduction by both prokaryotes and eukaryotes excluding animals.

## Assimilatory sulfate reduction, sulfate => H2S (module M00176, partly present)
1) Sulfate => Adenylyl sulfate. ATP + Sulfate <=> Diphosphate + Adenylyl sulfate (R00529, EC 2.7.7.4). Catalysed by sulfate adenylyltransferase subunit 1: cysN (Gmet_2860); sulfate adenylyltransferase subunit 2: cysD (Gmet_2859).
2) Adenylyl sulfate => 3'-Phosphoadenylyl sulfate. Reaction R00509. No gene is listed for this step.
3) 3'-Phosphoadenylyl sulfate => Sulfite. Thioredoxin + 3'-Phosphoadenylyl sulfate <=> Thioredoxin disulfide + Sulfite + Adenosine 3',5'-bisphosphate (R02021, EC 1.8.4.8). Catalysed by phosphoadenosine phosphosulfate reductase: apr (Gmet_2858).
4) Sulfite => Hydrogen sulfide. Hydrogen sulfide + 6 Oxidized ferredoxin + 3 H2O <=> Sulfite + 6 Reduced ferredoxin + 6 H+ (R00859, EC 1.8.7.1). Catalysed by sulfite reductase (ferredoxin): Gmet_2520.

## Further reactions
- Hydrogen sulfide => L-Cysteine. O-Acetyl-L-serine + Hydrogen sulfide <=> L-Cysteine + Acetate (R00897, EC 2.5.1.47). Catalysed by cysteine synthase: cysK-2 (Gmet_1558), cysK-1 (Gmet_2988).

## Modules complete in this genome
- Cysteine biosynthesis, serine => cysteine (M00021)
